D-Glutamine and D-glutamate metabolism in Lactiplantibacillus plantarum
Subsystem of Lactobacillus plantarum strain Nizo3892 (Tjmoutinho/Lactobacillus), a genome-scale metabolic model of Lactiplantibacillus plantarum. It holds 3 reactions and 3 genes.
The model file names no subsystems; reactions are grouped by the subsystem or pathway that their identifiers have in BiGG, VMH, KEGG or MetaCyc, so a group may be only a fragment of its pathway.

1. glutamate racemase (rxn00193_c), EC 5.1.1.3
   L-Glutamate <=> D-Glutamate  (cytosol)
   Genes: 1590_._225_._peg_._2036 or 1590_._225_._peg_._776

2. UDP-N-acetylmuramoyl-L-alanine:D-glutamate ligase(ADP-forming) (rxn02008_c), EC 6.3.2.9
   ATP + D-Glutamate + UDP-N-acetylmuramoyl-L-alanine => ADP + Phosphate + H+ + UDP-N-acetylmuramoyl-L-alanyl-D-glutamate  (cytosol)
   Genes: 1590_._225_._peg_._786

3. UDP-N-acetylmuramate:L-alanine ligase (ADP-forming) (rxn02286_c), EC 6.3.2.8
   ATP + L-Alanine + UDP-MurNAc => ADP + Phosphate + H+ + UDP-N-acetylmuramoyl-L-alanine  (cytosol)

Genes: 1590_._225_._peg_._786, 1590_._225_._peg_._2036, 1590_._225_._peg_._776